A KEGG organism pathway
Organism: Trichosurus vulpecula (common brushtail) (Eukaryotes > Animals > Mammals > other Metatheria)
Genes are placed on KEGG's reference pathway by orthology. The organism may not use every step.

Reactions:
  6-Hydroxyhexanoic acid => Adipate semialdehyde. 6-Hydroxyhexanoic acid + NADP+ <=> Adipate semialdehyde + NADPH + H+ (R05231, EC 1.1.1.2). Catalysed by alcohol dehydrogenase (NADP+): AKR1A1 (118848446).
  1-Hydroxymethylnaphthalene => 1-Naphthaldehyde. 1-Hydroxymethylnaphthalene + NAD+ <=> 1-Naphthaldehyde + NADH + H+ (R06917, EC 1.1.1.1). Catalysed by S-(hydroxymethyl)glutathione dehydrogenase / alcohol dehydrogenase: 118853082.
  (2-Naphthyl)methanol => 2-Naphthaldehyde. (2-Naphthyl)methanol + NAD+ <=> 2-Naphthaldehyde + NADH + H+ (R06927, EC 1.1.1.1). Catalysed by S-(hydroxymethyl)glutathione dehydrogenase / alcohol dehydrogenase: 118853082.

Name of this pathway: Degradation of aromatic compounds - Trichosurus vulpecula (common brushtail)
KEGG pathway tvp01220
Class: Pathway map

Microorganisms are known to be capable of degrading diverse chemical substances including man-made chemicals in the environment that are mostly aromatic compounds. This diagram illustrates combination patterns of reaction modules for biodegradation of aromatic compounds, consisting of three main types of ring dihydroxylation modules, followed by meta- or ortho-cleavage modules, together with an optional preprocessing module for converting methyl group to carboxyl group on the aromatic ring.
